Pathway: beta-Alanine metabolism - Staphylococcus aureus subsp. aureus MRSA252 (MRSA)
KEGG pathway sar00410
Organism: Staphylococcus aureus subsp. aureus MRSA252 (MRSA) (Prokaryotes > Bacteria > Bacilli > Staphylococcus)
The steps and any description are KEGG's general ones. This genome's genes are matched to them by orthology.
Class: Metabolism > Metabolism of other amino acids

Reactions:
  beta-Alanine <=> 3-Oxopropanoate. beta-Alanine + 2-Oxoglutarate <=> 3-Oxopropanoate + L-Glutamate (R00908, EC 2.6.1.19). Catalysed by 4-aminobutyrate aminotransferase: SAR2682.
  beta-Alanine => Pantothenate. ATP + (R)-Pantoate + beta-Alanine <=> AMP + Diphosphate + Pantothenate (R02473, EC 6.3.2.1). Catalysed by pantoate--beta-alanine ligase: panC (SAR2676).
  L-Aspartate => beta-Alanine. L-Aspartate <=> beta-Alanine + CO2 (R00489, EC 4.1.1.11). Catalysed by aspartate 1-decarboxylase: panD (SAR2675).
  3-Aminopropanal => beta-Alanine. 3-Aminopropanal + NAD+ + H2O <=> beta-Alanine + NADH + H+ (R00904, EC 1.2.1.3). Catalysed by aldehyde dehydrogenase (NAD+): SAR0169, SAR2210.
  4-Aminobutyraldehyde => 4-Aminobutanoate. 4-Aminobutyraldehyde + NAD+ + H2O <=> 4-Aminobutanoate + NADH + H+ (R02549, EC 1.2.1.3). Catalysed by aldehyde dehydrogenase (NAD+): SAR0169, SAR2210.
